Path2Models BMID000000140617: Fructose and mannose metabolism
Organism: Mycoplasma bovis (strain Hubei-1)
6 reactions and 5 genes.
The model assigns no subsystems; reactions are grouped by the KEGG pathway of their KEGG reaction, so a group may be only a fragment of its pathway. Arrows are two-way because the pipeline did not curate directions.

1. D-fructose-1,6-bisphosphate D-glyceraldehyde-3-phosphate-lyase (glycerone-phosphate-forming), EC 4.1.2.13
   D-fructofuranose 1,6-bisphosphate(4-) <=> D-glyceraldehyde 3-phosphate + glycerone phosphate  (intracellular)
   Genes: MMB_0080 or MetaCyc_GHJX_85_MONOMER
   KEGG R01068, R01070

2. D-glyceraldehyde-3-phosphate aldose-ketose-isomerase, EC 5.3.1.1
   glycerone phosphate <=> D-glyceraldehyde 3-phosphate  (intracellular)
   Genes: MMB_0553 or MetaCyc_GHJX_578_MONOMER
   KEGG R01015

3. D-Fructose 1-phosphate D-glyceraldehyde-3-phosphate-lyase, EC 4.1.2.13
   D-glyceraldehyde + glycerone phosphate <=> D-fructofuranose 1-phosphate(2-)  (intracellular)
   Genes: MMB_0080 or MetaCyc_GHJX_85_MONOMER
   KEGG R02568

4. GTP:alpha-D-mannose-1-phosphate guanylyltransferase, EC 2.7.7.13
   H(+) + GTP + alpha-D-mannose 1-phosphate(2-) <=> diphosphate(3-) + GDP-alpha-D-mannose  (intracellular)
   KEGG R00885

5. D-mannose-6-phosphate aldose-ketose-isomerase, EC 5.3.1.8
   beta-D-fructofuranose 6-phosphate(2-) <=> D-mannopyranose 6-phosphate(2-)  (intracellular)
   KEGG R00772, R01819

6. D-mannose 6-phosphate 1,6-phosphomutase, EC 5.4.2.8
   alpha-D-mannose 1-phosphate(2-) <=> D-mannopyranose 6-phosphate(2-)  (intracellular)
   Genes: MetaCyc_GHJX_525_MONOMER
   KEGG R01818